AGORA2 Streptococcus intermedius JTH08: Arginine and proline metabolism
Organism: Streptococcus intermedius JTH08
14 reactions and 10 genes.

reaction | equation | compartment | EC | gene rule | PMID
ACGK: acetylglutamate kinase | N-acetyl-L-glutamate(2-) + ATP => N-acetyl-L-gamma-glutamyl phosphate(3-) + ADP | cytosol | 2.7.2.8 | 591365.3.115.peg | -
ADMDC: Adenosylmethionine Decarboxylase | S-Adenosyl-L-methionine + H+ => S-Adenosylmethioninamine + CO2 | cytosol | 4.1.1.50 | - | -
ARGDA: Arginine deiminase | L-arginine + H2O => L-citrulline + Ammonium | cytosol | 3.5.3.6 | g.27005.CDS.870 or g.27005.CDS.870 | -
CBMKr: Carbamate kinase | ATP + CO2 + Ammonium <=> ADP + Carbamoyl phosphate + 2 H+ | cytosol | 2.7.2.2 | g.27005.CDS.609 | -
ACOCT: N-acetylornithine carbamoyltransferase | N(2)-acetyl-L-ornithine + Carbamoyl phosphate => N-Acetyl-L-citrulline + phosphate | cytosol | 2.1.3.9 | 591365.3.peg.564 | -
EHGLAT: L-Erythro-4-Hydroxyglutamate:2-Oxoglutarate Aminotransferase | 2-Oxoglutarate + erythro-4-hydroxy-L-glutamate(1-) => 4-hydroxy-2-oxoglutarate(2-) + L-glutamate | cytosol | 2.6.1.1 | g.27005.CDS.711 or g.27005.CDS.331 or g.27005.CDS.444 | -
DDPGA: 2-dehydro-3-deoxy-phosphogluconate aldolase | 4-hydroxy-2-oxoglutarate(2-) <=> glyoxylate + Pyruvate | cytosol | 4.1.2.14 | (g.27005.CDS.1759 and g.27005.CDS.1759) or g.27005.CDS.1759 | -
GGGABADr: gamma-glutamyl-gamma aminobutyric acid dehydrogenase | gamma-glutamyl-gamma-butyraldehyde + H2O + NADP+ <=> gamma-glutamyl-gamma aminobutyric acid + 2 H+ + NADPH | cytosol | 1.2.1.- | g.27005.CDS.1192 | -
GGGABARr: Gamma-glutamyl-gamma aminobutyric acid dehydrogenase, NAD | gamma-glutamyl-gamma-butyraldehyde + H2O + NAD+ <=> gamma-glutamyl-gamma aminobutyric acid + 2 H+ + NADH | cytosol | 1.2.1.- | g.27005.CDS.1192 | -
MTAN: methylthioadenosine nucleosidase | 5-Methylthioadenosine + H2O => 5-Methylthio-D-ribose + Adenine | cytosol | 3.2.2.16 | g.27005.CDS.26 and g.27005.CDS.26 | -
ORNTA: ornithine transaminase | 2-Oxoglutarate + Ornithine => L-Glutamate 5-semialdehyde + L-glutamate | cytosol | 2.6.1.13 | - | -
SADH: Succinylarginine dihydrolase | 2 H2O + 2 H+ + N2-Succinyl-L-arginine => CO2 + 2 Ammonium + N2-Succinyl-L-ornithine | cytosol | 2.6.1.69 | g.27005.CDS.870 | -
SUCCITRDSs: N-succinyl-L-citrulline desuccinylase (spontaneous) | H2O + N-succinyl-L-citrulline => L-citrulline + H+ + Succinate | cytosol | - | - | -
HYPSUCORNS: putative succinylornthine synthesis (hypothetical reaction) | Ornithine + Succinate => H2O + N2-Succinyl-L-ornithine | cytosol | - | - | -